1206730.4 (emmamglass/ProbioticsAndWomensHealth): Limonene and pinene degradation
Organism: Nocardia higoensis NBRC 100133
11 reactions and 70 genes.
The model file names no subsystems; reactions are grouped by the subsystem or pathway that their identifiers have in BiGG, VMH, KEGG or MetaCyc, so a group may be only a fragment of its pathway.
Identifiers like nfa:NFA_5100 are KEGG genes, often of other species, which seem to stand in for this genome's matching genes.

reaction | equation | compartment | EC | gene rule | PMID
cis-2-Methyl-5-isopropylhexa-2,5-dienoyl-CoA hydro-lyase | cis-2-Methyl-5-isopropylhexa-2,5-dienoyl-CoA + H2O <=> 3-Hydroxy-2,6-dimethyl-5-methylene-heptanoyl-CoA | cytosol | 4.2.1.17 | nfa:NFA_5100 or nca:Noca_0802 or nno:NONO_c43290 or nfr:ERS450000_03402 or mmi:MMAR_4758 or fal:FRAAL4766 or psim:KR76_22220 or nbr:O3I_040575 or nfa:NFA_3830 or rrz:CS378_17260 or nfa:NFA_2860 or mthn:4412656_03081 or sphr:BSY17_3460 or nfr:ERS450000_03436 or nfr:ERS450000_05626 or nfr:ERS450000_03074 or sct:SCAT_p0756 or nsl:BOX37_18470 or nfr:ERS450000_04885 or nfa:NFA_10390 or nfr:ERS450000_04545 or msao:MYCSP_03450 or bsol:FSW04_05600 or fre:Franean1_2724 or mva:Mvan_0915 or sok:D0B54_16600 or noz:DMB37_23820 or rcr:NCTC10994_00943 or amq:AMETH_1832 or nfr:ERS450000_03754 or rop:ROP_25300 | -
trans-2-Methyl-5-isopropylhexa-2,5-dienoyl-CoA hydro-lyase | trans-2-Methyl-5-isopropylhexa-2,5-dienoyl-CoA + H2O <=> 3-Hydroxy-2,6-dimethyl-5-methylene-heptanoyl-CoA | cytosol | 4.2.1.17 | nfa:NFA_5100 or nca:Noca_0802 or nno:NONO_c43290 or nfr:ERS450000_03402 or mmi:MMAR_4758 or fal:FRAAL4766 or psim:KR76_22220 or nbr:O3I_040575 or nfa:NFA_3830 or rrz:CS378_17260 or nfa:NFA_2860 or mthn:4412656_03081 or sphr:BSY17_3460 or nfr:ERS450000_03436 or nfr:ERS450000_05626 or nfr:ERS450000_03074 or sct:SCAT_p0756 or nsl:BOX37_18470 or nfr:ERS450000_04885 or nfa:NFA_10390 or nfr:ERS450000_04545 or msao:MYCSP_03450 or bsol:FSW04_05600 or fre:Franean1_2724 or mva:Mvan_0915 or sok:D0B54_16600 or noz:DMB37_23820 or rcr:NCTC10994_00943 or amq:AMETH_1832 or nfr:ERS450000_03754 or rop:ROP_25300 | -
4-isopropenyl-7-methyloxepan-2-one lactonohydrolase | (4S,7R)-4-Isopropenyl-7-methyl-2-oxo-oxepanone + H2O => (3S)-6-Hydroxy-3-isopropenyl-heptanoate + H+ | cytosol | 3.1.1.83 | nfr:ERS450000_05227 or toy:FO059_13995 or bsd:BLASA_2177 or gta:BCM27_16255 or age:AA314_00828 or mcht:MCHIJ_02000 or lmoi:VV02_08280 or axe:P40_04315 or kphy:AOZ06_24390 or lmoi:VV02_16325 or gor:KTR9_3182 or pla:Plav_0870 or mcht:MCHIJ_02190 | -
limonene,NADPH:oxygen oxidoreductase | (+)-Limonene + NADPH + O2 + H+ => Limonene oxide + H2O + NADP | cytosol | 1.14.13.107 | mche:BB28_02480 or stri:C7M71_007320 or cmb:CSW64_14700 or req:REQ_44050 or paut:Pdca_35290 or miz:BAB75_03225 or spha:D3Y57_19625 or amyb:BKN51_26440 | -
(S)-limonene,NADH:oxygen oxidoreductase | Limonene + NADH + O2 + H+ => (4S)-Limonene-1,2-epoxide + H2O + NAD | cytosol | 1.14.13.107 | mche:BB28_02480 or stri:C7M71_007320 or cmb:CSW64_14700 or req:REQ_44050 or paut:Pdca_35290 or miz:BAB75_03225 or spha:D3Y57_19625 or amyb:BKN51_26440 | -
Limonene 1,2-Monooxygenase | NADH + O2 + H+ + (+)-Limonene => H2O + NAD + Limonene oxide | cytosol | 1.14.13.107 | mche:BB28_02480 or stri:C7M71_007320 or cmb:CSW64_14700 or req:REQ_44050 or paut:Pdca_35290 or miz:BAB75_03225 or spha:D3Y57_19625 or amyb:BKN51_26440 | -
(S)-limonene,NADPH:oxygen oxidoreductase | NADPH + O2 + H+ + Limonene => H2O + NADP + (4S)-Limonene-1,2-epoxide | cytosol | 1.14.13.107 | mche:BB28_02480 or stri:C7M71_007320 or cmb:CSW64_14700 or req:REQ_44050 or paut:Pdca_35290 or miz:BAB75_03225 or spha:D3Y57_19625 or amyb:BKN51_26440 | -
limonene-1,2-epoxide hydrolase | (1R,2R,4S)-1-methyl-4-(prop-1-en-2-yl)cyclohexane-1,2-diol => H2O + (4S)-Limonene-1,2-epoxide | cytosol | 3.3.2.8 | nbr:O3I_031570 or nfa:NFA_41920 | -
limonene-1,2-epoxide hydrolase | Limonene-1,2-diol => Limonene oxide + H2O | cytosol | 3.3.2.8 | nbr:O3I_031570 or nfa:NFA_41920 | -
Perillyl-alcohol:NAD+ oxidoreductase | Perillyl alcohol + NAD <=> Perillaldehyde + NADH + H+ | cytosol | 1.1.1.144 | ag:AAC25032 | -
Aldehyde:NAD+ oxidoreductase | Perillaldehyde + H2O + NAD <=> Perillic acid + NADH + 2 H+ | cytosol | 1.2.1.3 | gor:KTR9_2839 or satk:SA2016_3865 or nfa:NFA_46630 or tfu:Tfu_0744 or nsl:BOX37_18225 or nfa:NFA_9820 or mter:4434518_02943 or actw:F7P10_38390 or nfr:ERS450000_04384 or sqz:FQU76_02815 or rav:AAT18_05545 or sld:T261_0279 or gta:BCM27_18990 or mpa:MAP_0755 or gom:D7316_03234 | -